One subsystem of AGORA2 Bacteroidales nov ERR2221200, a genome-scale metabolic model of Bacteroidales nov ERR2221200, version 2.01: 12 reactions and 18 genes.

1. Carbamoyl-Phosphate Synthase (Glutamine-Hydrolysing), EC 6.3.5.5
   2 ATP + L-glutamine + H2O + Bicarbonate -> 2 ADP + Carbamoyl phosphate + L-glutamate + 2 H+ + phosphate  (cytosol)
   Genes: (ERR2221200.contigs.RAST.CDS.337 or ERR2221200.contigs.RAST.CDS.1120) and ERR2221200.contigs.RAST.CDS.1119

2. aspartate carbamoyltransferase, EC 2.1.3.2
   L-aspartate + Carbamoyl phosphate -> N-Carbamoyl-L-aspartate + H+ + phosphate  (cytosol)
   Genes: ERR2221200.contigs.RAST.CDS.2062 or ERR2221200.contigs.RAST.CDS.2063

3. Dihydroorotase, EC 3.5.2.3
   (S)-dihydroorotate + H2O <-> N-Carbamoyl-L-aspartate + H+  (cytosol)
   Genes: ERR2221200.contigs.RAST.CDS.1098

4. CTP Synthase (Glutamine), EC 6.3.4.2
   ATP + L-glutamine + H2O + UTP -> ADP + CTP + L-glutamate + 2 H+ + phosphate  (cytosol)
   Genes: ERR2221200.contigs.RAST.CDS.2604

5. dihydoorotic acid dehydrogenase (quinone8), EC 1.3.5.2
   (S)-dihydroorotate + Ubiquinone-8 -> Orotate + Ubiquinol-8  (cytosol)
   Genes: ERR2221200.contigs.RAST.CDS.435 and ERR2221200.contigs.RAST.CDS.434

6. Orotidine-5-phosphate pyrophosphate phosphoribosyltransferase, EC 2.4.2.10
   Orotate + 5-Phospho-alpha-D-ribose 1-diphosphate -> Orotidine 5-phosphate + Diphosphate  (cytosol)
   Genes: ERR2221200.contigs.RAST.CDS.2893

7. Orotidine-5-Phosphate Decarboxylase, EC 4.1.1.23
   H+ + Orotidine 5-phosphate -> CO2 + UMP  (cytosol)
   Genes: ERR2221200.contigs.RAST.CDS.255

8. dihydroorotic acid (menaquinone-8), EC 1.3.5.2
   (S)-dihydroorotate + Menaquinone 8 -> Menaquinol 8 + Orotate  (cytosol)
   Genes: ERR2221200.contigs.RAST.CDS.434 and ERR2221200.contigs.RAST.CDS.435

9. Uridine Kinase (ATP:Uridine), EC 2.7.1.213, 2.7.1.48
   ATP + Uridine -> ADP + H+ + UMP  (cytosol)
   Genes: ERR2221200.contigs.RAST.CDS.220 or ERR2221200.contigs.RAST.CDS.940

10. uridine kinase (GTP:Uridine), EC 2.7.1.48
   GTP + Uridine -> GDP + H+ + UMP  (cytosol)
   Genes: ERR2221200.contigs.RAST.CDS.940 or ERR2221200.contigs.RAST.CDS.220

11. uridine kinase (ITP:Uridine), EC 2.7.1.48
   ITP(3-) + Uridine -> H+ + IDP(3-) + UMP  (cytosol)
   Genes: ERR2221200.contigs.RAST.CDS.940 or ERR2221200.contigs.RAST.CDS.220

12. yUMP synthetase, EC 4.2.1.70
   alpha-D-Ribose 5-phosphate + uracil <-> H2O + Pseudouridine 5-phosphate  (cytosol)
   Genes: (ERR2221200.contigs.RAST.CDS.1108 and ERR2221200.contigs.RAST.CDS.2181) or (ERR2221200.contigs.RAST.CDS.2783 and unknown genes and ERR2221200.contigs.RAST.CDS.803 and unknown gene and ERR2221200.contigs.RAST.CDS.708)

Subsystem: Pyrimidine synthesis